De Novo Triacylglycerol Biosynthesis TG(i-22:0/i-17:0/18:0) (SMP0042253, PW043157)

Organism: Homo sapiens
Category: Metabolite Pathway / Metabolic

Description:
A triglyceride (TG, triacylglycerol, TAG, or triacylglyceride) is an ester derived from glycerol and three fatty acids. Triglycerides are the main constituents of body fat in humans and other animals, as well as vegetable fat. They are also present in the blood to enable the bidirectional transference of adipose fat and blood glucose from the liver, and are a major component of human skin oils. (Wikipedia) De novo biosynthesis of triglycerides is also known as the phosphatidic acid pathway, and it is mainly associated with the liver and adipose tissue. All membrane-localized enzymes are coloured dark green in the image. First, dihydroxyacetone phosphate (or glycerone phosphate) from glycolysis is used by the cytosolic enzyme glycerol-3-phosphate dehydrogenase [NAD(+)] to synthesize sn-glycerol 3-phosphate. Second, the mitochondrial outer membrane enzyme glycerol-3-phosphate acyltransferase esterifies an acyl-group to the sn-1 position of sn-glycerol 3-phosphate to form 1-acyl-sn-glycerol 3-phosphate (lysophosphatidic acid or LPA). The next three steps are localized to the endoplasmic reticulum membrane. The enzyme 1-acyl-sn-glycerol-3-phosphate acyltransferase converts LPA into phosphatidic acid (1,2-diacyl-sn-glycerol 3-phosphate) by esterifying an acyl-group to the sn-2 position of the glycerol backbone. Next, magnesium-dependent phosphatidate phosphatase catalyzes the conversion of phosphatidic acid into diacylglycerol. Last, the enzyme diacylglycerol O-acyltransferase synthesizes triacylglycerol from diacylglycerol and a fatty acyl-CoA.

Proteins:
Glycerol-3-phosphate acyltransferase 1, mitochondrial (GPAM, Q9HCL2); Glycerol-3-phosphate dehydrogenase [NAD(+)], cytoplasmic (GPD1, P21695); 1-acyl-sn-glycerol-3-phosphate acyltransferase alpha (AGPAT1, Q99943); Diacylglycerol O-acyltransferase 1 (DGAT1, O75907); Phosphatidate phosphatase LPIN1 (LPIN1, Q14693)

Metabolites:
Coenzyme A; DG(i-22:0/i-17:0/0:0); Dihydroxyacetone phosphate; Glycerol 3-phosphate; Hydrogen Ion; Isodocosanoyl-CoA; Isoheptadecanoyl-CoA; LPA(i-22:0/0:0); NAD; NADH; PA(i-22:0/i-17:0); Phosphate; Stearoyl-CoA; TG(i-22:0/i-17:0/18:0); Water

Reactions:
1. NADH + Dihydroxyacetone phosphate + Hydrogen Ion => NAD + Glycerol 3-phosphate; catalyst: Glycerol-3-phosphate dehydrogenase [NAD(+)], cytoplasmic (GPD1)
2. Isodocosanoyl-CoA + Glycerol 3-phosphate => Coenzyme A + LPA(i-22:0/0:0); catalyst: Glycerol-3-phosphate acyltransferase 1, mitochondrial (GPAM)
3. LPA(i-22:0/0:0) + Isoheptadecanoyl-CoA => Coenzyme A + PA(i-22:0/i-17:0); catalyst: 1-acyl-sn-glycerol-3-phosphate acyltransferase alpha (AGPAT1)
4. Water + PA(i-22:0/i-17:0) => DG(i-22:0/i-17:0/0:0) + Phosphate; catalyst: Phosphatidate phosphatase LPIN1 (LPIN1)
5. Stearoyl-CoA + DG(i-22:0/i-17:0/0:0) => Coenzyme A + TG(i-22:0/i-17:0/18:0); catalyst: Diacylglycerol O-acyltransferase 1 (DGAT1)

Linked pathways:
Glycolysis via Dihydroxyacetone phosphate

References:
PMID 18238778, PMID 21873652, PMID 16214399, PMID 8944226, PMID 24549054, PMID 7772607, PMID 14702039, PMID 17974005